One subsystem of AGORA 1.03 Propionibacterium acidipropionici ATCC 4875, a genome-scale metabolic model of Propionibacterium acidipropionici ATCC 4875: 10 reactions and 11 genes.

reaction | equation | compartment | EC | gene rule | PMID
N-Acetylglucosamine-6-Phosphate Deacetylase | N-acetyl-D-glucosamine 6-phosphate(2-) + H2O => acetate + D-Glucosamine 6-phosphate | cytosol | 3.5.1.25 | g.25121.CDS.861 | -
Glucosamine-6-Phosphate Deaminase | D-Glucosamine 6-phosphate + H2O => D-Fructose 6-phosphate + Ammonium | cytosol | 3.5.99.6 | g.25121.CDS.196 | -
Glutamine-Fructose-6-Phosphate Transaminase | D-Fructose 6-phosphate + L-glutamine => D-Glucosamine 6-phosphate + L-glutamate(1-) | cytosol | 2.6.1.16 | 1171373.8.peg.2472 | -
Hexosaminidase | N,N-diacetylchitobiose + H2O <=> 2 N-acetyl-D-glucosamine | cytosol | 3.2.1.52 | g.25121.CDS.1173 or g.25121.CDS.3285 | -
UDP-N-Acetylglucosamine Diphosphorylase | N-Acetyl-D-glucosamine 1-phosphate + H+ + UTP => Diphosphate + UDP-N-acetyl-alpha-D-glucosamine(2-) | cytosol | 2.7.7.23 | 1171373.8.peg.1001 or 1171373.8.peg.1408 | -
UDP-N-acetylglucosamine 2-epimerase | UDP-N-acetyl-alpha-D-glucosamine(2-) <=> UDP-N-acetyl-D-mannosamine | cytosol | 5.1.3.14 | g.25121.CDS.607 | -
UDP-N-acetyl-D-glucosamine 2-epimerase (Hydrolysis) | H2O + UDP-N-acetyl-alpha-D-glucosamine(2-) <=> N-acetyl-D-mannosamine + H+ + UDP | cytosol | 3.2.1.183, 5.1.3.14, 5.1.3.7 | g.25121.CDS.607 | -
UDP-N-Acetylglucosamine 4-Epimerase | UDP-N-acetyl-alpha-D-glucosamine(2-) <=> UDP-N-acetyl-D-galactosamine(2-) | cytosol | 5.1.3.2, 5.1.3.7 | g.25121.CDS.825 or g.25121.CDS.219 | -
UDP-N-acetylglucosamine acyltransferase | (R)-3-Hydroxytetradecanoyl-[acyl-carrier protein] + UDP-N-acetyl-alpha-D-glucosamine(2-) <=> acyl carrier protein + UDP-3-O-(3-hydroxytetradecanoyl)-N-acetylglucosamine | cytosol | 2.3.1.129 | unknown gene | -
UDP-N-acetylglucosamine 1-carboxyvinyltransferase (EC 2.5.1.7) | Phosphoenolpyruvate + UDP-N-acetyl-alpha-D-glucosamine(2-) <=> phosphate + UDP-N-acetyl-3-O-(1-carboxyvinyl)-D-glucosamine | cytosol | 2.5.1.7 | g.25121.CDS.1313 | -

Genes: g.25121.CDS.861, g.25121.CDS.1173, g.25121.CDS.3285, g.25121.CDS.196, 1171373.8.peg.2472, g.25121.CDS.607, g.25121.CDS.825, g.25121.CDS.219, g.25121.CDS.1313, 1171373.8.peg.1001, 1171373.8.peg.1408

Subsystem: Aminosugar metabolism